One subsystem of v1 (niazchebuet/mazie_CH), a genome-scale metabolic model of Zea mays: 4 reactions and 14 genes.
The model file names no subsystems; reactions are grouped by the subsystem or pathway that their identifiers have in BiGG, VMH, KEGG or MetaCyc, so a group may be only a fragment of its pathway.

- UDP-N-Acetyl-Alpha-D-Glucosamine + Ribostamycin ⇌ UDP + 2'''-N-Acetyl-6'''-Deamino-6'''-Hydroxyneomycin C in the  Bundle sheath cytosol. UDP-N-acetyl-alpha-D-glucosamine ribostamycin N-acetyl-D-glucosaminyltransferase, encoded by LOC100193858 or LOC103649516 or LOC100193858 or LOC103651634 or LOC100193858 or LOC100279297 or LOC100193858 or GRMZM2G119241 or LOC100193858 or LOC100282615 or LOC100193858 or LOC100192477 or LOC100193858 or LOC100192061 or LOC100193858 or LOC100382339 or LOC103649516 or LOC103651634 or LOC103649516 or LOC100279297 or LOC103649516 or GRMZM2G119241 or LOC103649516 or LOC100282615 or LOC103649516 or LOC100192477 or LOC103649516 or LOC100192061 or LOC103649516 or LOC100382339 or LOC103651634 or LOC100279297 or LOC103651634 or GRMZM2G119241 or LOC103651634 or LOC100282615 or LOC103651634 or LOC100192477 or LOC103651634 or LOC100192061 or LOC103651634 or LOC100382339 or LOC100279297 or GRMZM2G119241 or LOC100279297 or LOC100282615 or LOC100279297 or LOC100192477 or LOC100279297 or LOC100192061 or LOC100279297 or LOC100382339 or GRMZM2G119241 or LOC100282615 or GRMZM2G119241 or LOC100192477 or GRMZM2G119241 or LOC100192061 or GRMZM2G119241 or LOC100382339 or LOC100282615 or LOC100192477 or LOC100282615 or LOC100192061 or LOC100282615 or LOC100382339 or LOC100192477 or LOC100192061 or LOC100192477 or LOC100382339 or LOC100192061 or LOC100382339.
- H2O + 2'''-N-Acetyl-6'''-Deamino-6'''-Hydroxyneomycin C ⇌ Acet + 6'''-Deamino-6'''-Hydroxyneomycin C in the  Bundle sheath cytosol. 2'''-acetyl-6'''-hydroxyneomycin C hydrolase (acetate-forming), encoded by LOC100273412 or GRMZM2G001314 or LOC100273412 or LOC100274355 or LOC100273412 or LOC100383476 or LOC100273412 or LOC100282144 or GRMZM2G001314 or LOC100274355 or GRMZM2G001314 or LOC100383476 or GRMZM2G001314 or LOC100282144 or LOC100274355 or LOC100383476 or LOC100274355 or LOC100282144 or LOC100383476 or LOC100282144.
- UDP-N-Acetyl-Alpha-D-Glucosamine + Ribostamycin ⇌ UDP + 2'''-N-Acetyl-6'''-Deamino-6'''-Hydroxyneomycin C in the  Mesophyll cytosol. UDP-N-acetyl-alpha-D-glucosamine ribostamycin N-acetyl-D-glucosaminyltransferase, encoded by LOC100193858 or LOC103649516 or LOC100193858 or LOC103651634 or LOC100193858 or LOC100279297 or LOC100193858 or GRMZM2G119241 or LOC100193858 or LOC100282615 or LOC100193858 or LOC100192477 or LOC100193858 or LOC100192061 or LOC100193858 or LOC100382339 or LOC103649516 or LOC103651634 or LOC103649516 or LOC100279297 or LOC103649516 or GRMZM2G119241 or LOC103649516 or LOC100282615 or LOC103649516 or LOC100192477 or LOC103649516 or LOC100192061 or LOC103649516 or LOC100382339 or LOC103651634 or LOC100279297 or LOC103651634 or GRMZM2G119241 or LOC103651634 or LOC100282615 or LOC103651634 or LOC100192477 or LOC103651634 or LOC100192061 or LOC103651634 or LOC100382339 or LOC100279297 or GRMZM2G119241 or LOC100279297 or LOC100282615 or LOC100279297 or LOC100192477 or LOC100279297 or LOC100192061 or LOC100279297 or LOC100382339 or GRMZM2G119241 or LOC100282615 or GRMZM2G119241 or LOC100192477 or GRMZM2G119241 or LOC100192061 or GRMZM2G119241 or LOC100382339 or LOC100282615 or LOC100192477 or LOC100282615 or LOC100192061 or LOC100282615 or LOC100382339 or LOC100192477 or LOC100192061 or LOC100192477 or LOC100382339 or LOC100192061 or LOC100382339.
- H2O + 2'''-N-Acetyl-6'''-Deamino-6'''-Hydroxyneomycin C ⇌ Acet + 6'''-Deamino-6'''-Hydroxyneomycin C in the  Mesophyll cytosol. 2'''-acetyl-6'''-hydroxyneomycin C hydrolase (acetate-forming), encoded by LOC100273412 or GRMZM2G001314 or LOC100273412 or LOC100274355 or LOC100273412 or LOC100383476 or LOC100273412 or LOC100282144 or GRMZM2G001314 or LOC100274355 or GRMZM2G001314 or LOC100383476 or GRMZM2G001314 or LOC100282144 or LOC100274355 or LOC100383476 or LOC100274355 or LOC100282144 or LOC100383476 or LOC100282144.

Subsystem: Butirosin and neomycin biosynthesis